One subsystem of Path2Models BMID000000140832, a genome-scale metabolic model of Dinoroseobacter shibae (strain DFL 12): 4 reactions and 5 genes.
The model assigns no subsystems; reactions are grouped by the KEGG pathway of their KEGG reaction, so a group may be only a fragment of its pathway. Arrows are two-way because the pipeline did not curate directions.

- H2O + crotonoyl-CoA(4-) <-> (S)-3-hydroxybutanoyl-CoA(4-) in the intracellular. (S)-3-Hydroxybutanoyl-CoA hydro-lyase (EC 4.2.1.-, 4.2.1.116, 4.2.1.17, 4.2.1.55), encoded by Dshi_0835 or Dshi_1048 or Dshi_3370.
- 3 H(+) + NADH(2-) + anthranilate + dioxygen <-> CO(2) + NH4(+) + catechol + NAD(+) in the intracellular. Anthranilate,NADH:oxygen oxidoreductase (1,2-hydroxylating, deaminating, decarboxylating) (EC 1.14.12.1), encoded by Dshi_0114.
- 3 H(+) + anthranilate + dioxygen + NADPH <-> CO(2) + NH4(+) + catechol + NADP(+) in the intracellular. Anthranilate,NADPH:oxygen oxidoreductase (1,2-hydroxylating, deaminating, decarboxylating) (EC 1.14.12.1), encoded by Dshi_0114.
- H2O + benzonitrile <-> benzamide in the intracellular. benzamide hydro-lyase (EC 4.2.1.84), encoded by Dshi_1849.

Subsystem: Aminobenzoate degradation